Lysine metabolism in Salmonella enterica subsp enterica serovar Paratyphi B str SPB7
Subsystem of AGORA2 Salmonella enterica subsp enterica serovar Paratyphi B str SPB7, a genome-scale metabolic model of Salmonella enterica subsp enterica serovar Paratyphi B str SPB7, version 2.01. It holds 22 reactions and 25 genes.

reaction | equation | compartment | EC | gene rule | PMID
2OXOADOX: 2-oxodipate:lipoamide 2-oxidoreductase(decarboxylating and acceptor-succinylating) | 2-oxoadipate(2-) + CoA + NAD+ → CO2 + glutaryl-CoA(5-) + NADH | cytosol | - | WP_000972961.1 | -
ACCOALYS2: Lysine biosynthesis AAA pathway 2/AcetylCoA to Lysine | N2-Acetyl-L-aminoadipyl-delta-phosphate + NADPH → N2-Acetyl-L-aminoadipate semialdehyde + NADP+ + phosphate | cytosol | - | WP_001289141.1 or WP_000799937.1 or SPAB_RS17890 | -
CELYSOR: N2-(D-1-carboxylethyl)-L-lysine:NADP+ oxidoreductase (L-lysine-forming) | H2O + Lysopine + NADP+ ⇌ H+ + L-lysine + NADPH + Pyruvate | cytosol | - | SPAB_RS13095 or WP_000412193.1 | -
LYSAM: Lysine 2,3-aminomutase (EC 5.4.3.2) | L-lysine ⇌ (3S)-3,6-Diaminohexanoate | cytosol | 5.4.3.2 | SPAB_RS22275 | -
LYSDC: lysine decarboxylase | H+ + L-lysine → 1,5-Diaminopentane + CO2 | cytosol | 4.1.1.18 | (WP_001278580.1 or WP_000978691.1) or SPAB_RS01520 or SPAB_RS01210 | -
DAPAT: Cadaverine aminotranferase | 1,5-Diaminopentane + 2-Oxoglutarate → L-glutamate + H2O + H+ + Piperideine | cytosol | - | - | -
APTNAT: 5-aminopentanoate:2-oxoglutarate aminotransferase | 5-Aminopentanoate + 2-Oxoglutarate ⇌ L-glutamate + 5-Oxopentanoate | cytosol | 2.6.1.48 | - | -
SDPTA: succinyldiaminopimelate transaminase | 2-Oxoglutarate + N-Succinyl-LL-2,6-diaminoheptanedioate ⇌ L-glutamate + N-Succinyl-2-L-amino-6-oxoheptanedioate | cytosol | 2.6.1.17 | 272994.6.3491_8.peg | -
OXPTNDH: glutarate-semialdehyde:NAD+ oxidoreductase | H2O + NAD+ + 5-Oxopentanoate ⇌ Glutarate + 2 H+ + NADH | cytosol | 1.2.1.20 | - | -
GLCOAS: glutaryl-CoA synthetase | ATP + CoA + Glutarate → ADP + glutaryl-CoA(5-) + phosphate | cytosol | 6.2.1.6 | - | -
PPRDNDH: Piperideine dehydrogenase | 2 H2O + NAD+ + Piperideine → 5-Aminopentanoate + H+ + NADH | cytosol | 1.5.1 | - | -
LYSR: Lysine racemase | L-lysine ⇌ D-lysine | cytosol | - | SPAB_RS20090 or SPAB_RS02390 | -
DAHAM: D-2,6-Diaminohexanoic acid 5,6-aminomutase | D-lysine ⇌ 2,5-Diaminohexanoate | cytosol | - | WP_000045252.1 | -
4HTHDS: 4-hydroxy-tetrahydrodipicolinate synthase | L-Aspartate 4-semialdehyde + Pyruvate ⇌ 4-hydroxy-tetrahydrodipicolinate + H2O + H+ | cytosol | - | 272994.6.377.peg | -
4HTHDR: 4-hydroxy-tetrahydrodipicolinate reductase | 4-hydroxy-tetrahydrodipicolinate + H+ + NADH ⇌ H2O + NAD+ + 2,3,4,5-Tetrahydrodipicolinate | cytosol | - | 272994.6.68.peg | -
THDPS: tetrahydrodipicolinate succinylase | H2O + Succinyl-CoA + 2,3,4,5-Tetrahydrodipicolinate → CoA + N-Succinyl-2-L-amino-6-oxoheptanedioate | cytosol | 2.3.1.117 | 272994.6.223.peg | -
DAPDA: N-acetyl-L,L-diaminopimelate deacetylase | H2O + N6-Acetyl-LL-2,6-diaminoheptanedioate ⇌ LL-2,6-Diaminoheptanedioate + Acetate | cytosol | 3.5.1.47 | 272994.6.3965_17.peg | -
DAPE: diaminopimelate epimerase | LL-2,6-Diaminoheptanedioate ⇌ meso-2,6-Diaminoheptanedioate | cytosol | 5.1.1.7 | SPAB_RS19915 or WP_001160671.1 | -
DAPDC: diaminopimelate decarboxylase | meso-2,6-Diaminoheptanedioate + H+ → CO2 + L-lysine | cytosol | 4.1.1.20 | 272994.6.508_21.peg or 272994.6.671_21.peg | -
HMR_6975: HMR 6975 | S-Adenosyl-L-methionine + Peptidyl-L-lysine → Protein N6-Methyl-L-Lysine + S-Adenosyl-L-homocysteine | cytosol | 2.1.1.43 | SPAB_RS02955 | -
HMR_6976: S-Adenosyl-L-Methionine:Cytochrome-C-L-Lysine N6-Methyltransferase | Protein N6-Methyl-L-Lysine + S-Adenosyl-L-methionine → Protein N6,N6-dimethyl-L-lysine + S-Adenosyl-L-homocysteine | cytosol | 2.1.1.43 | SPAB_RS02955 | -
SDPDS: succinyl-diaminopimelate desuccinylase | H2O + N-Succinyl-LL-2,6-diaminoheptanedioate → LL-2,6-Diaminoheptanedioate + Succinate | cytosol | 3.5.1.18 | 272994.6.383.peg | -